Glycerophospholipid metabolism in Lactobacillus delbrueckii subsp. bulgaricus
Subsystem of Lactobacillus delbrueckii subsp. bulgaricus strain Lb1-GS-1 (Tjmoutinho/Lactobacillus), a genome-scale metabolic model of Lactobacillus delbrueckii subsp. bulgaricus. It holds 9 reactions and 12 genes.
The model file names no subsystems; reactions are grouped by the subsystem or pathway that their identifiers have in BiGG, VMH, KEGG or MetaCyc, so a group may be only a fragment of its pathway.

1. sn-Glycero-3-phosphocholine glycerophosphohydrolase (rxn00758_c), EC 3.1.4.2, 3.1.4.46
   H2O + Glycerophosphocholine → H+ + Glycerol-3-phosphate + Choline  (cytosol)
   Genes: 1585_._18_._peg_._266 or 1585_._18_._peg_._269

2. sn-Glycerol-3-phosphate:NADP+ 2-oxidoreductase (rxn00612_c), EC 1.1.1.94
   NADP + Glycerol-3-phosphate ⇌ NADPH + H+ + Glycerone-phosphate  (cytosol)
   Genes: (1585_._18_._peg_._1532 or 1585_._18_._peg_._301) or (1585_._18_._peg_._1532 or 1585_._18_._peg_._301)

3. sn-Glycerol-3-phosphate:NAD+ 2-oxidoreductase (rxn00611_c), EC 1.1.1.8, 1.1.1.94
   NAD + Glycerol-3-phosphate ⇌ NADH + H+ + Glycerone-phosphate  (cytosol)
   Genes: (1585_._18_._peg_._1532 or 1585_._18_._peg_._301) or (1585_._18_._peg_._1532 or 1585_._18_._peg_._301)

4. Acyl-CoA:glycerone-phosphate O-acyltransferase (rxn05919_c), EC 2.3.1.42
   Glycerone-phosphate + Acyl-CoA ⇌ CoA + Acylglycerone phosphate  (cytosol)
   Genes: 1585_._18_._peg_._1175 or 1585_._18_._peg_._413 or 1585_._18_._peg_._414 or 1585_._18_._peg_._415

5. sn-Glycero-3-phosphoethanolamine glycerophosphohydrolase (rxn01073_c), EC 3.1.4.2, 3.1.4.46
   H2O + Glycerophosphoethanolamine ⇌ H+ + Glycerol-3-phosphate + Aminoethanol  (cytosol)
   Genes: 1585_._18_._peg_._266 or 1585_._18_._peg_._269

6. CTP:sn-glycerol-3-phosphate cytidylyltransferase (rxn00621_c), EC 2.7.7.39
   CTP + Glycerol-3-phosphate ⇌ PPi + CDPglycerol  (cytosol)
   Genes: 1585_._18_._peg_._278

7. ethanolamine ammonia-lyase (acetaldehyde-forming) (rxn00539_c), EC 4.3.1.7
   Aminoethanol ⇌ NH3 + Acetaldehyde  (cytosol)
   Genes: 1585_._18_._peg_._1163

8. ATP:choline phosphotransferase (rxn00751_c), EC 2.7.1.32
   ATP + Choline ⇌ ADP + H+ + Phosphocholine  (cytosol)
   Genes: 1585_._18_._peg_._306

9. CTP:ethanolamine-phosphate cytidylyltransferase (rxn01479_c), EC 2.7.7.14
   CTP + Phosphoethanolamine ⇌ PPi + CDPethanolamine  (cytosol)
   Genes: 1585_._18_._peg_._954